Path2Models BMID000000141633: Linoleic acid metabolism
Organism: Gloeobacter violaceus (strain PCC 7421)
2 reactions and 6 genes.
The model assigns no subsystems; reactions are grouped by the KEGG pathway of their KEGG reaction, so a group may be only a fragment of its pathway. Arrows are two-way because the pipeline did not curate directions.

1. 12(13)-EpOME hydrolase (MNXR60367_i), EC 3.3.2.-
   H2O + (+)-vernolate <=> (9Z)-12,13-dihydroxyoctadeca-9-enoate  (intracellular)
   Genes: MetaCyc_GH9A_4311_MONOMER

2. Linoleoyl-CoA,hydrogen-donor:oxygen oxidoreductase (MNXR60361_i), EC 1.14.19.-, 1.14.19.3
   2 H2O + gamma-linolenate + an oxidized electron acceptor <=> AH2 + linoleate + dioxygen  (intracellular)
   Genes: MetaCyc_GH9A_171_MONOMER or MetaCyc_GH9A_1961_MONOMER or MetaCyc_GH9A_1963_MONOMER or MetaCyc_GH9A_1969_MONOMER or MetaCyc_GH9A_1970_MONOMER

Genes: MetaCyc_GH9A_4311_MONOMER, MetaCyc_GH9A_171_MONOMER, MetaCyc_GH9A_1961_MONOMER, MetaCyc_GH9A_1963_MONOMER, MetaCyc_GH9A_1969_MONOMER, MetaCyc_GH9A_1970_MONOMER